One subsystem of Clostridium_sp__JCC_SEED_model (LuisSoares/MMinte), a genome-scale metabolic model of Clostridium saudiense: 20 reactions and 21 genes.
The model file names no subsystems; reactions are grouped by the subsystem or pathway that their identifiers have in BiGG, VMH, KEGG or MetaCyc, so a group may be only a fragment of its pathway.

reaction | equation | compartment | EC | gene rule | PMID
ATP:shikimate 3-phosphotransferase | ATP + Shikimate ⇌ ADP + H+ + 3-phosphoshikimate | cytosol_0 | 2.7.1.71 | fig|1414720.3.peg.3139 | -
Phosphoenolpyruvate 3 phosphoshikimate 5 O 1 carboxyvinyl transferase | Phosphoenolpyruvate + 3-phosphoshikimate ⇌ Phosphate + 5-O--1-Carboxyvinyl-3-phosphoshikimate | cytosol_0 | 2.5.1.19 | fig|1414720.3.peg.3143 | -
5 O 1 Carboxyvinyl 3 phosphoshikimate phosphate lyase chorismate forming | 5-O--1-Carboxyvinyl-3-phosphoshikimate → Phosphate + Chorismate | cytosol_0 | 4.2.3.5 | fig|1414720.3.peg.3142 | -
Chorismate pyruvate-lyase (amino-accepting) | L-Glutamine + Chorismate → Pyruvate + L-Glutamate + H+ + Anthranilate | cytosol_0 | 4.1.3.27 | fig|1414720.3.peg.740 and fig|1414720.3.peg.739 | -
N 5 Phospho D ribosylanthranilate pyrophosphate phosphoribosyl transferase | Anthranilate + PRPP → PPi + H+ + N-5-phosphoribosyl-anthranilate | cytosol_0 | 2.4.2.18 | fig|1414720.3.peg.741 | -
N-(5-Phospho-beta-D-ribosyl)anthranilate ketol-isomerase | N-5-phosphoribosyl-anthranilate ⇌ 1-(2-carboxyphenylamino)-1-deoxyribulose 5-phosphate | cytosol_0 | 5.3.1.24 | fig|1414720.3.peg.743 | -
1 2 Carboxyphenylamino 1 deoxy D ribulose 5 phosphate carboxy lyasecyclizing | H+ + 1-(2-carboxyphenylamino)-1-deoxyribulose 5-phosphate → H2O + CO2 + Indoleglycerol phosphate | cytosol_0 | 4.1.1.48 | fig|1414720.3.peg.742 | -
1S 2R 1 C indol 3 ylglycerol 3 phosphate D glyceraldehyde 3 phosphate lyase | Indoleglycerol phosphate ⇌ Glyceraldehyde3-phosphate + indol | cytosol_0 | 4.1.2.8, 4.2.1.20 | (fig|1414720.3.peg.745 and fig|1414720.3.peg.744) or fig|1414720.3.peg.650 | -
L serine hydro lyase adding indole L tryptophan forming | L-Serine + indol → H2O + L-Tryptophan | cytosol_0 | 4.2.1.122, 4.2.1.20 | (fig|1414720.3.peg.745 and fig|1414720.3.peg.744) or fig|1414720.3.peg.650 | -
chorismate pyruvate lyase amino accepting anthranilate forming | NH3 + Chorismate → H2O + Pyruvate + H+ + Anthranilate | cytosol_0 | 4.1.3.27 | fig|1414720.3.peg.740 and fig|1414720.3.peg.739 | -
Chorismate pyruvatemutase | Chorismate → Prephenate | cytosol_0 | 5.4.99.5 | unknown gene | -
Prephenate:NAD+ oxidoreductase(decarboxylating) | NAD + Prephenate → NADH + CO2 + p-hydroxyphenylpyruvate | cytosol_0 | 1.3.1.12 | fig|1414720.3.peg.3137 | -
Prephenate:NADP+ oxidoreductase(decarboxylating) | NADP + Prephenate → NADPH + CO2 + p-hydroxyphenylpyruvate | cytosol_0 | 1.3.1.13 | fig|1414720.3.peg.3137 | -
prephenate hydro lyase decarboxylating phenylpyruvate forming | H+ + Prephenate → H2O + CO2 + Phenylpyruvate | cytosol_0 | 4.2.1.51, 4.2.1.91 | fig|1414720.3.peg.3141 or fig|1414720.3.peg.2106 | -
L arogenate 2 oxoglutarate aminotransferase | Oxaloacetate + Pretyrosine ⇌ L-Aspartate + Prephenate | cytosol_0 | 2.6.1.57, 2.6.1.78 | fig|1414720.3.peg.166 | -
Shikimate NADP 3 oxidoreductase | NADP + Shikimate ⇌ NADPH + H+ + 3-Dehydroshikimate | cytosol_0 | 1.1.1.25, 1.1.1.282 | fig|1414720.3.peg.3140 or fig|1414720.3.peg.3006 | -
L arogenate hydro lyase decarboxylating L phenylalanine forming | H+ + Pretyrosine → H2O + CO2 + L-Phenylalanine | cytosol_0 | 4.2.1.51, 4.2.1.91 | fig|1414720.3.peg.2106 | -
Phosphoenolpyruvate D erythrose 4 phosphate C 1 carboxyvinyltransferase phosphate hydrolysing 2 carboxy 2 oxoethyl forming | H2O + Phosphoenolpyruvate + D-Erythrose4-phosphate → Phosphate + DAHP | cytosol_0 | 2.5.1.54, 4.1.2.15 | (fig|1414720.3.peg.3145 or fig|1414720.3.peg.3138) and unknown genes | -
2 Dehydro 3 deoxy D arabino heptonate 7 phosphate phosphate lyase cyclyzing | DAHP → Phosphate + 5-Dehydroquinate | cytosol_0 | 4.2.3.4 | fig|1414720.3.peg.3144 | -
3-Dehydroquinate hydro-lyase | 5-Dehydroquinate → H2O + 3-Dehydroshikimate | cytosol_0 | 4.2.1.10 | fig|1414720.3.peg.3007 | -

Subsystem: Phenylalanine, tyrosine and tryptophan biosynthesis